Propanoate metabolism in Pedobacter heparinus DSM 2366
Subsystem of KBase model GCF_000023825.1, a genome-scale metabolic model of Pedobacter heparinus DSM 2366. It holds 3 reactions and 1 gene.
The model file names no subsystems; reactions are grouped by the subsystem or pathway that their identifiers have in BiGG, VMH, KEGG or MetaCyc, so a group may be only a fragment of its pathway.

- PPi + Propionyladenylate -> ATP + Propionate in the cytosol. ATP:propanoate adenylyltransferase (EC 6.2.1.1, 6.2.1.17), encoded by PHEP_RS17505. KEGG R01354.
- ATP + CoA + Propionate <-> ADP + Phosphate + Propionyl-CoA in the cytosol. Propanoate:CoA ligase (ADP-forming) (EC 6.2.1.13), encoded by PHEP_RS17505. KEGG R00920.
- CoA + Propionyladenylate -> AMP + H+ + Propionyl-CoA in the cytosol. Propionyladenylate:CoA propionyltransferase (EC 6.2.1.1, 6.2.1.17), encoded by PHEP_RS17505. KEGG R00926.